L-homophenylalanine biosynthesis in an organism or community that the file does not name
Subsystem of iHQW-TK_v2 (1) (AlCenme1/SM-GSMM-H.walsbyi), a genome-scale metabolic model of an organism or community that the file does not name. It holds 1 reaction.
The model file names no subsystems; reactions are grouped by the subsystem or pathway that their identifiers have in BiGG, VMH, KEGG or MetaCyc, so a group may be only a fragment of its pathway.

Boundary reactions, cytosol, leaves the system: Heme O C49H56FeN4O5.